AGORA2 Clostridiaceae nov ERR2221383: Inositol phosphate metabolism
Organism: Clostridiaceae nov ERR2221383
6 reactions and 5 genes.

reaction | equation | compartment | EC | gene rule | PMID
DKDID: D-2,3-Diketo 4-deoxy-epi-inositol dehydratase | D-2,3-Diketo 4-deoxy-epi-inositol + Water -> 2-deoxy-5-keto-D-gluconic acid + proton | cytosol | 3.7.1 | ERR2221383.contigs.RAST.CDS.1712 | -
5DGCLURI: 5-deoxy-glucuronate isomerase (EC 5.3.1.-) | 5-Deoxy glucuronic acid <-> 2-deoxy-5-keto-D-gluconic acid | cytosol | 5.3.1.30 | ERR2221383.contigs.RAST.CDS.1711 | -
D5KGK: 2-Deoxy-5-Keto-D-gluconate kinase | ATP + 2-deoxy-5-keto-D-gluconic acid -> ADP + 6-phosphonato-5-dehydro-2-deoxy-D-gluconate(3-) + proton | cytosol | 2.7.1.92 | ERR2221383.contigs.RAST.CDS.1711 and ERR2221383.contigs.RAST.CDS.1710 | -
D5KGPA: 2-Deoxy-5-keto-D-gluconate 6-phosphate aldolase | 6-phosphonato-5-dehydro-2-deoxy-D-gluconate(3-) -> Dihydroxyacetone phosphate + 3-oxopropanoate | cytosol | 4.1.2.29 | ERR2221383.contigs.RAST.CDS.1709 | -
DKDID2: D-2,3-Dikety 4-deoxy-epi-inisitol dehydratase | D-2,3-Diketo 4-deoxy-epi-inositol + Water -> 5-Deoxy glucuronic acid + proton | cytosol | 3.7.1.22 | ERR2221383.contigs.RAST.CDS.1712 | -
INS2D: inositol 2 dehydrogenase | myo-inositol + Nicotinamide adenine dinucleotide -> 2-Inosose + proton + Nicotinamide adenine dinucleotide - reduced | cytosol | 1.1.1.18 | ERR2221383.contigs.RAST.CDS.780 | -

Genes: ERR2221383.contigs.RAST.CDS.1711, ERR2221383.contigs.RAST.CDS.1710, ERR2221383.contigs.RAST.CDS.1709, ERR2221383.contigs.RAST.CDS.1712, ERR2221383.contigs.RAST.CDS.780